mycolic acid synthesis|Fatty Acid Biosynthesis FASII in an organism or community that the file does not name
Subsystem of MEint3119Balanced (celawson87/reverseEcology), a genome-scale metabolic model of an organism or community that the file does not name. It holds 65 reactions and 9 genes.

1. 10-methyl-3-oxo-undecanoyl-ACP:NADP+ oxidoreductase (rxn05422), EC 1.1.1.0
   H+ + NADPH + 10-methyl-3-oxo-undecanoyl-ACP <=> NADP + 10-methyl-3-hydroxy-undecanoyl-ACP  (cytoplasm)
   Genes: kb|g.236114.CDS.394 or kb|g.236114.CDS.867 or kb|g.236114.CDS.583 or kb|g.236114.CDS.575 or kb|g.236114.CDS.268 or kb|g.236114.CDS.31

2. 10-methyl-trans-undec-2-enoyl-ACP:NAD+ oxidoreductase (A-specific) (rxn05448), EC 1.3.1.0
   H+ + NADH + 10-methyl-trans-undec-2-enoyl-ACP => NAD + 10-methyl-undecanoyl-ACP  (cytoplasm)
   Genes: kb|g.236114.CDS.393

3. Hexadecanoyl-[acyl-carrier protein]:malonyl-CoA (rxn05328), EC 1.3.1.9, 2.3.1.86
   NAD + hexadecanoyl-acp => H+ + NADH + (2E)-Hexadecenoyl-[acp]  (cytoplasm)
   Genes: kb|g.236114.CDS.393

4. 10-methyl-3-oxo-dodecanoyl-ACP:NADP+ oxidoreductase (rxn05372), EC 1.1.1.0
   H+ + NADPH + 10-methyl-3-oxo-dodecanoyl-ACP <=> NADP + 10-methyl-3-hydroxy-dodecanoyl-ACP  (cytoplasm)
   Genes: kb|g.236114.CDS.394 or kb|g.236114.CDS.867 or kb|g.236114.CDS.583 or kb|g.236114.CDS.575 or kb|g.236114.CDS.268 or kb|g.236114.CDS.31

5. (3R)-3-Hydroxyoctanoyl-[acyl-carrier-protein]:NADP+ oxidoreductase (rxn05341), EC 1.1.1.100, 2.3.1.85, 2.3.1.86
   NADP + (R)-3-Hydroxyoctanoyl-[acyl-carrier protein] <=> H+ + NADPH + 3-oxooctanoyl-acp  (cytoplasm)
   Genes: kb|g.236114.CDS.394 or kb|g.236114.CDS.867 or kb|g.236114.CDS.583 or kb|g.236114.CDS.575 or kb|g.236114.CDS.268 or kb|g.236114.CDS.31

6. 12-methyl-3-oxo-tetra-decanoyl-ACP:NADP+ oxidoreductase (rxn05376), EC 1.1.1.0
   H+ + NADPH + 12-methyl-3-oxo-tetra-decanoyl-ACP <=> NADP + 12-methyl-3-hydroxy-tetra-decanoyl-ACP  (cytoplasm)
   Genes: kb|g.236114.CDS.394 or kb|g.236114.CDS.867 or kb|g.236114.CDS.583 or kb|g.236114.CDS.575 or kb|g.236114.CDS.268 or kb|g.236114.CDS.31

7. (3R)-3-Hydroxytetradecanoyl-[acyl-carrier-protein]:NADP+ (rxn05342), EC 1.1.1.100, 2.3.1.85, 2.3.1.86
   NADP + HMA <=> H+ + NADPH + 3-oxotetradecanoyl-acp  (cytoplasm)
   Genes: kb|g.236114.CDS.394 or kb|g.236114.CDS.867 or kb|g.236114.CDS.583 or kb|g.236114.CDS.575 or kb|g.236114.CDS.268 or kb|g.236114.CDS.31

8. 12-methyl-trans-tetra-dec-2-enoyl-ACP:NAD+ oxidoreductase (A-specific) (rxn05437), EC 1.3.1.0
   H+ + NADH + 12-methyl-trans-tetra-dec-2-enoyl-ACP => NAD + 12-methyl-tetra-decanoyl-ACP  (cytoplasm)
   Genes: kb|g.236114.CDS.393

9. 12-methyl-tetra-decanoyl-ACP:[acyl-carrier-protein] transferase (rxn05451), EC 2.3.1.0
   CoA + 12-methyl-tetra-decanoyl-ACP <=> ACP + fa4coa  (cytoplasm)
   Genes: kb|g.236114.CDS.818 or kb|g.236114.CDS.920

10. 2-methylpropionyl-CoA:[acyl-carrier-protein] transferase (rxn05408), EC 2.3.1.0
   ACP + Isobutyryl-CoA <=> CoA + isobutyryl-ACP  (cytoplasm)
   Genes: kb|g.236114.CDS.818 or kb|g.236114.CDS.920

11. hexadecanoyl-ACP:[acyl-carrier-protein] transferase (rxn05458), EC 2.3.1.2
   CoA + hexadecanoyl-acp <=> ACP + Palmitoyl-CoA  (cytoplasm)
   Genes: kb|g.236114.CDS.818 or kb|g.236114.CDS.920

12. 13-methyl-tetra-decanoyl-ACP:[acyl-carrier-protein] transferase (rxn05453), EC 2.3.1.0
   CoA + 13-methyl-tetra-decanoyl-ACP <=> ACP + fa3coa  (cytoplasm)
   Genes: kb|g.236114.CDS.818 or kb|g.236114.CDS.920

13. malonyl-ACP:[acyl-carrier-protein] transferase (rxn05465), EC 2.3.1.0, 2.3.1.39, 2.3.1.85, 2.3.1.86
   ACP + Malonyl-CoA <=> CoA + Malonyl-acyl-carrierprotein-  (cytoplasm)
   Genes: kb|g.236114.CDS.818 or kb|g.236114.CDS.920

14. 14-methyl-hexa-decanoyl-ACP:[acyl-carrier-protein] transferase (rxn05452), EC 2.3.1.0
   CoA + 14-methyl-hexa-decanoyl-ACP <=> fa12coa + ACP  (cytoplasm)
   Genes: kb|g.236114.CDS.818 or kb|g.236114.CDS.920

15. stearyl-ACP:[acyl-carrier-protein] transferase (rxn05459), EC 2.3.1.3
   CoA + Octodecanoyl-ACP <=> ACP + strcoa  (cytoplasm)
   Genes: kb|g.236114.CDS.818 or kb|g.236114.CDS.920

16. 3-methylbutanoyl-CoA:[acyl-carrier-protein] transferase (rxn05383), EC 2.3.1.0
   ACP + Isovaleryl-CoA <=> CoA + isovaleryl-ACP  (cytoplasm)
   Genes: kb|g.236114.CDS.818 or kb|g.236114.CDS.920

17. 14-methyl-pentadecanoyl-ACP:[acyl-carrier-protein] transferase (rxn05456), EC 2.3.1.0
   CoA + 14-methyl-pentadecanoyl-ACP <=> ACP + fa6coa  (cytoplasm)
   Genes: kb|g.236114.CDS.818 or kb|g.236114.CDS.920

18. 12-methyl-tridecanoyl-ACP:[acyl-carrier-protein] transferase (rxn05455), EC 2.3.1.0
   CoA + 12-methyl-tridecanoyl-ACP <=> ACP + fa1coa  (cytoplasm)
   Genes: kb|g.236114.CDS.818 or kb|g.236114.CDS.920

19. 2-methylbutanoyl-CoA:[acyl-carrier-protein] transferase (rxn05358), EC 2.3.1.0
   ACP + 2-Methylbutyryl-CoA <=> CoA + 2-methylbutyryl-ACP  (cytoplasm)
   Genes: kb|g.236114.CDS.818 or kb|g.236114.CDS.920

20. tetradecanoyl-ACP:[acyl-carrier-protein] transferase (rxn05457), EC 2.3.1.1
   CoA + Myristoyl-ACP <=> ACP + Myristoyl-CoA  (cytoplasm)
   Genes: kb|g.236114.CDS.818 or kb|g.236114.CDS.920

21. 15-methyl-hexa-decanoyl-ACP:[acyl-carrier-protein] transferase (rxn05454), EC 2.3.1.0
   CoA + 15-methyl-hexa-decanoyl-ACP <=> ACP + fa11coa  (cytoplasm)
   Genes: kb|g.236114.CDS.818 or kb|g.236114.CDS.920

22. Dodecanoyl-[acyl-carrier protein]:malonyl-CoA (rxn05324), EC 1.3.1.9, 2.3.1.86
   NAD + Dodecanoyl-ACP => H+ + NADH + (2E)-Dodecenoyl-[acp]  (cytoplasm)
   Genes: kb|g.236114.CDS.393

23. trans-Octodec-2-enoyl-ACP:NAD+ oxidoreductase (A-specific) (rxn05464), EC 1.3.1.0
   H+ + NADH + trans-Octodec-2-enoyl-ACP => NAD + Octodecanoyl-ACP  (cytoplasm)
   Genes: kb|g.236114.CDS.393

24. Butyryl-[acyl-carrier protein]:malonyl-CoA (rxn05322), EC 1.3.1.9, 2.3.1.86
   NAD + Butyryl-ACP => H+ + NADH + But-2-enoyl-[acyl-carrier protein]  (cytoplasm)
   Genes: kb|g.236114.CDS.393

25. (3R)-3-Hydroxyhexanoyl-[acyl-carrier-protein]:NADP+ oxidoreductase (rxn05337), EC 1.1.1.100, 2.3.1.85, 2.3.1.86
   NADP + D-3-Hydroxyhexanoyl-[acp] <=> H+ + NADPH + 3-Oxohexanoyl-[acp]  (cytoplasm)
   Genes: kb|g.236114.CDS.394 or kb|g.236114.CDS.867 or kb|g.236114.CDS.583 or kb|g.236114.CDS.575 or kb|g.236114.CDS.268 or kb|g.236114.CDS.31

26. 5-methyl-3-oxo-hexanoyl-ACP:NADP+ oxidoreductase (rxn05385), EC 1.1.1.0
   H+ + NADPH + 5-methyl-3-oxo-hexanoyl-ACP <=> NADP + 5-methyl-3-hydroxy-hexanoyl-ACP  (cytoplasm)
   Genes: kb|g.236114.CDS.394 or kb|g.236114.CDS.867 or kb|g.236114.CDS.583 or kb|g.236114.CDS.575 or kb|g.236114.CDS.268 or kb|g.236114.CDS.31

27. 13-methyl-trans-tetra-dec-2-enoyl-ACP:NAD+ oxidoreductase (A-specific) (rxn05443), EC 1.3.1.0
   H+ + NADH + 13-methyl-trans-tetra-dec-2-enoyl-ACP => NAD + 13-methyl-tetra-decanoyl-ACP  (cytoplasm)
   Genes: kb|g.236114.CDS.393

28. 6-methyl-trans-oct-2-enoyl-ACP:NAD+ oxidoreductase (A-specific) (rxn05434), EC 1.3.1.0
   H+ + NADH + 6-methyl-trans-oct-2-enoyl-ACP => NAD + 6-methyl-octanoyl-ACP  (cytoplasm)
   Genes: kb|g.236114.CDS.393

29. 10-methyl-trans-dodec-2-enoyl-ACP:NAD+ oxidoreductase (A-specific) (rxn05436), EC 1.3.1.0
   H+ + NADH + 10-methyl-trans-dodec-2-enoyl-ACP => NAD + 10-methyl-dodecanoyl-ACP  (cytoplasm)
   Genes: kb|g.236114.CDS.393

30. 11-methyl-3-oxo-dodecanoyl-ACP:NADP+ oxidoreductase (rxn05397), EC 1.1.1.0
   H+ + NADPH + 11-methyl-3-oxo-dodecanoyl-ACP <=> NADP + 11-methyl-3-hydroxy-dodecanoyl-ACP  (cytoplasm)
   Genes: kb|g.236114.CDS.394 or kb|g.236114.CDS.867 or kb|g.236114.CDS.583 or kb|g.236114.CDS.575 or kb|g.236114.CDS.268 or kb|g.236114.CDS.31

31. (3R)-3-Hydroxydodecanoyl-[acyl-carrier-protein]:NADP+ oxidoreductase (rxn05340), EC 1.1.1.100, 2.3.1.85, 2.3.1.86
   NADP + D-3-Hydroxydodecanoyl-[acp] <=> H+ + NADPH + 3-oxododecanoyl-acp  (cytoplasm)
   Genes: kb|g.236114.CDS.394 or kb|g.236114.CDS.867 or kb|g.236114.CDS.583 or kb|g.236114.CDS.575 or kb|g.236114.CDS.268 or kb|g.236114.CDS.31

32. 3-Hydroxyoctodecanoyl-ACP:NADP+ oxidoreductase (rxn05461), EC 1.1.1.0
   H+ + NADPH + 3-Oxooctodecanoyl-ACP <=> NADP + 3-Hydroxyoctodecanoyl-ACP  (cytoplasm)
   Genes: kb|g.236114.CDS.394 or kb|g.236114.CDS.867 or kb|g.236114.CDS.583 or kb|g.236114.CDS.575 or kb|g.236114.CDS.268 or kb|g.236114.CDS.31

33. 8-methyl-3-oxo-decanoyl-ACP:NADP+ oxidoreductase (rxn05368), EC 1.1.1.0
   H+ + NADPH + 8-methyl-3-oxo-decanoyl-ACP <=> NADP + 8-methyl-3-hydroxy-decanoyl-ACP  (cytoplasm)
   Genes: kb|g.236114.CDS.394 or kb|g.236114.CDS.867 or kb|g.236114.CDS.583 or kb|g.236114.CDS.575 or kb|g.236114.CDS.268 or kb|g.236114.CDS.31

34. 8-methyl-3-oxo-nonanoyl-ACP:NADP+ oxidoreductase (rxn05418), EC 1.1.1.0
   H+ + NADPH + 8-methyl-3-oxo-nonanoyl-ACP <=> NADP + 8-methyl-3-hydroxy-nonanoyl-ACP  (cytoplasm)
   Genes: kb|g.236114.CDS.394 or kb|g.236114.CDS.867 or kb|g.236114.CDS.583 or kb|g.236114.CDS.575 or kb|g.236114.CDS.268 or kb|g.236114.CDS.31

35. 9-methyl-3-oxo-decanoyl-ACP:NADP+ oxidoreductase (rxn05393), EC 1.1.1.0
   H+ + NADPH + 9-methyl-3-oxo-decanoyl-ACP <=> NADP + 9-methyl-3-hydroxy-decanoyl-ACP  (cytoplasm)
   Genes: kb|g.236114.CDS.394 or kb|g.236114.CDS.867 or kb|g.236114.CDS.583 or kb|g.236114.CDS.575 or kb|g.236114.CDS.268 or kb|g.236114.CDS.31

36. 7-methyl-trans-oct-2-enoyl-ACP:NAD+ oxidoreductase (A-specific) (rxn05440), EC 1.3.1.0
   H+ + NADH + 7-methyl-trans-oct-2-enoyl-ACP => NAD + 7-methyl-octanoyl-ACP  (cytoplasm)
   Genes: kb|g.236114.CDS.393

37. 15-methyl-trans-hexa-dec-2-enoyl-ACP:NAD+ oxidoreductase (A-specific) (rxn05444), EC 1.3.1.0
   H+ + NADH + 15-methyl-trans-hexa-dec-2-enoyl-ACP => NAD + 15-methyl-hexa-decanoyl-ACP  (cytoplasm)
   Genes: kb|g.236114.CDS.393

38. 4-methyl-trans-hex-2-enoyl-ACP:NAD+ oxidoreductase (A-specific) (rxn05433), EC 1.3.1.0
   H+ + NADH + 4-methyl-trans-hex-2-enoyl-ACP => NAD + 4-methyl-hexanoyl-ACP  (cytoplasm)
   Genes: kb|g.236114.CDS.393

39. (3R)-3-Hydroxypalmitoyl-[acyl-carrier-protein]:NADP+ oxidoreductase (rxn05336), EC 1.1.1.100, 2.3.1.85, 2.3.1.86
   NADP + R-3-hydroxypalmitoyl-acyl-carrierprotein- <=> H+ + NADPH + 3-oxohexadecanoyl-acp  (cytoplasm)
   Genes: kb|g.236114.CDS.394 or kb|g.236114.CDS.867 or kb|g.236114.CDS.583 or kb|g.236114.CDS.575 or kb|g.236114.CDS.268 or kb|g.236114.CDS.31

40. Octanoyl-[acyl-carrier protein]:malonyl-CoA (rxn05325), EC 1.3.1.9, 2.3.1.86
   NAD + Octanoyl-ACP => H+ + NADH + (2E)-Octenoyl-[acp]  (cytoplasm)
   Genes: kb|g.236114.CDS.393

41. 12-methyl-trans-tridec-2-enoyl-ACP:NAD+ oxidoreductase (A-specific) (rxn05449), EC 1.3.1.0
   H+ + NADH + 12-methyl-trans-tridec-2-enoyl-ACP => NAD + 12-methyl-tridecanoyl-ACP  (cytoplasm)
   Genes: kb|g.236114.CDS.393

42. Tetradecanoyl-[acyl-carrier protein]:malonyl-CoA (rxn05323), EC 1.3.1.9, 2.3.1.86
   NAD + Myristoyl-ACP => H+ + NADH + (2E)-Tetradecenoyl-[acp]  (cytoplasm)
   Genes: kb|g.236114.CDS.393

43. 9-methyl-trans-dec-2-enoyl-ACP:NAD+ oxidoreductase (A-specific) (rxn05441), EC 1.3.1.0
   H+ + NADH + 9-methyl-trans-dec-2-enoyl-ACP => NAD + 9-methyl-decanoyl-ACP  (cytoplasm)
   Genes: kb|g.236114.CDS.393

44. 12-methyl-3-oxo-tridecanoyl-ACP:NADP+ oxidoreductase (rxn05426), EC 1.1.1.0
   H+ + NADPH + 12-methyl-3-oxo-tridecanoyl-ACP <=> NADP + 12-methyl-3-hydroxy-tridecanoyl-ACP  (cytoplasm)
   Genes: kb|g.236114.CDS.394 or kb|g.236114.CDS.867 or kb|g.236114.CDS.583 or kb|g.236114.CDS.575 or kb|g.236114.CDS.268 or kb|g.236114.CDS.31

45. 6-methyl-3-oxo-octanoyl-ACP:NADP+ oxidoreductase (rxn05364), EC 1.1.1.0
   H+ + NADPH + 6-methyl-3-oxo-octanoyl-ACP <=> NADP + 6-methyl-3-hydroxy-octanoyl-ACP  (cytoplasm)
   Genes: kb|g.236114.CDS.394 or kb|g.236114.CDS.867 or kb|g.236114.CDS.583 or kb|g.236114.CDS.575 or kb|g.236114.CDS.268 or kb|g.236114.CDS.31

46. 14-methyl-3-oxo-pentadecanoyl-ACP:NADP+ oxidoreductase (rxn05430), EC 1.1.1.0
   H+ + NADPH + 14-methyl-3-oxo-pentadecanoyl-ACP <=> NADP + 14-methyl-3-hydroxy-pentadecanoyl-ACP  (cytoplasm)
   Genes: kb|g.236114.CDS.394 or kb|g.236114.CDS.867 or kb|g.236114.CDS.583 or kb|g.236114.CDS.575 or kb|g.236114.CDS.268 or kb|g.236114.CDS.31

47. 4-methyl-trans-pent-2-enoyl-ACP:NAD+ oxidoreductase (A-specific) (rxn05445), EC 1.3.1.0
   H+ + NADH + 4-methyl-trans-pent-2-enoyl-ACP => NAD + 4-methyl-pentanoyl-ACP  (cytoplasm)
   Genes: kb|g.236114.CDS.393

48. 6-methyl-trans-hept-2-enoyl-ACP:NAD+ oxidoreductase (A-specific) (rxn05446), EC 1.3.1.0
   H+ + NADH + 6-methyl-trans-hept-2-enoyl-ACP => NAD + 6-methyl-heptanoyl-ACP  (cytoplasm)
   Genes: kb|g.236114.CDS.393

49. 8-methyl-trans-dec-2-enoyl-ACP:NAD+ oxidoreductase (A-specific) (rxn05435), EC 1.3.1.0
   H+ + NADH + 8-methyl-trans-dec-2-enoyl-ACP => NAD + 8-methyl-decanoyl-ACP  (cytoplasm)
   Genes: kb|g.236114.CDS.393

50. 4-methyl-3-oxo-pentanoyl-ACP:NADP+ oxidoreductase (rxn05410), EC 1.1.1.0
   H+ + NADPH + 4-methyl-3-oxo-pentanoyl-ACP <=> NADP + 4-methyl-3-hydroxy-pentanoyl-ACP  (cytoplasm)
   Genes: kb|g.236114.CDS.394 or kb|g.236114.CDS.867 or kb|g.236114.CDS.583 or kb|g.236114.CDS.575 or kb|g.236114.CDS.268 or kb|g.236114.CDS.31

51. Hexanoyl-[acyl-carrier protein]:malonyl-CoA (rxn05326), EC 1.3.1.9, 2.3.1.86
   NAD + Hexanoyl-ACP => H+ + NADH + (2E)-Hexenoyl-[acp]  (cytoplasm)
   Genes: kb|g.236114.CDS.393

52. 5-methyl-trans-hex-2-enoyl-ACP:NAD+ oxidoreductase (A-specific) (rxn05439), EC 1.3.1.0
   H+ + NADH + 5-methyl-trans-hex-2-enoyl-ACP => NAD + 5-methyl-hexanoyl-ACP  (cytoplasm)
   Genes: kb|g.236114.CDS.393

53. (3R)-3-Hydroxybutanoyl-[acyl-carrier protein]:NADP+ oxidoreductase (rxn05339), EC 1.1.1.100, 2.3.1.85, 2.3.1.86
   NADP + (R)-3-Hydroxybutanoyl-[acyl-carrier protein] <=> H+ + NADPH + Acetoacetyl-ACP  (cytoplasm)
   Genes: kb|g.236114.CDS.394 or kb|g.236114.CDS.867 or kb|g.236114.CDS.583 or kb|g.236114.CDS.575 or kb|g.236114.CDS.268 or kb|g.236114.CDS.31

54. 13-methyl-3-oxo-tetra-decanoyl-ACP:NADP+ oxidoreductase (rxn05401), EC 1.1.1.0
   H+ + NADPH + 13-methyl-3-oxo-tetra-decanoyl-ACP <=> NADP + 13-methyl-3-hydroxy-tetra-decanoyl-ACP  (cytoplasm)
   Genes: kb|g.236114.CDS.394 or kb|g.236114.CDS.867 or kb|g.236114.CDS.583 or kb|g.236114.CDS.575 or kb|g.236114.CDS.268 or kb|g.236114.CDS.31

55. (3R)-3-Hydroxydecanoyl-[acyl-carrier-protein]:NADP+ oxidoreductase (rxn05338), EC 1.1.1.100, 2.3.1.85, 2.3.1.86
   NADP + (R)-3-Hydroxydecanoyl-[acyl-carrier protein] <=> H+ + NADPH + 3-oxodecanoyl-acp  (cytoplasm)
   Genes: kb|g.236114.CDS.394 or kb|g.236114.CDS.867 or kb|g.236114.CDS.583 or kb|g.236114.CDS.575 or kb|g.236114.CDS.268 or kb|g.236114.CDS.31

56. 11-methyl-trans-dodec-2-enoyl-ACP:NAD+ oxidoreductase (A-specific) (rxn05442), EC 1.3.1.0
   H+ + NADH + 11-methyl-trans-dodec-2-enoyl-ACP => NAD + 11-methyl-dodecanoyl-ACP  (cytoplasm)
   Genes: kb|g.236114.CDS.393

57. 8-methyl-trans-non-2-enoyl-ACP:NAD+ oxidoreductase (A-specific) (rxn05447), EC 1.3.1.0
   H+ + NADH + 8-methyl-trans-non-2-enoyl-ACP => NAD + 8-methyl-nonanoyl-ACP  (cytoplasm)
   Genes: kb|g.236114.CDS.393

58. 4-methyl-3-oxo-hexanoyl-ACP:NADP+ oxidoreductase (rxn05360), EC 1.1.1.0
   H+ + NADPH + 4-methyl-3-oxo-hexanoyl-ACP <=> NADP + 4-methyl-3-hydroxy-hexanoyl-ACP  (cytoplasm)
   Genes: kb|g.236114.CDS.394 or kb|g.236114.CDS.867 or kb|g.236114.CDS.583 or kb|g.236114.CDS.575 or kb|g.236114.CDS.268 or kb|g.236114.CDS.31

59. 14-methyl-trans-hexa-dec-2-enoyl-ACP:NAD+ oxidoreductase (A-specific) (rxn05438), EC 1.3.1.0
   H+ + NADH + 14-methyl-trans-hexa-dec-2-enoyl-ACP => NAD + 14-methyl-hexa-decanoyl-ACP  (cytoplasm)
   Genes: kb|g.236114.CDS.393

60. 6-methyl-3-oxo-heptanoyl-ACP:NADP+ oxidoreductase (rxn05414), EC 1.1.1.0
   H+ + NADPH + 6-methyl-3-oxo-heptanoyl-ACP <=> NADP + 6-methyl-3-hydroxy-heptanoyl-ACP  (cytoplasm)
   Genes: kb|g.236114.CDS.394 or kb|g.236114.CDS.867 or kb|g.236114.CDS.583 or kb|g.236114.CDS.575 or kb|g.236114.CDS.268 or kb|g.236114.CDS.31

61. 15-methyl-3-oxo-hexa-decanoyl-ACP:NADP+ oxidoreductase (rxn05405), EC 1.1.1.0
   H+ + NADPH + 15-methyl-3-oxo-hexa-decanoyl-ACP <=> NADP + 15-methyl-3-hydroxy-hexa-decanoyl-ACP  (cytoplasm)
   Genes: kb|g.236114.CDS.394 or kb|g.236114.CDS.867 or kb|g.236114.CDS.583 or kb|g.236114.CDS.575 or kb|g.236114.CDS.268 or kb|g.236114.CDS.31

62. Decanoyl-[acyl-carrier protein]:malonyl-CoA (rxn05327), EC 1.3.1.9, 2.3.1.86
   NAD + Decanoyl-ACP => H+ + NADH + (2E)-Decenoyl-[acp]  (cytoplasm)
   Genes: kb|g.236114.CDS.393

63. 14-methyl-trans-pentadec-2-enoyl-ACP:NAD+ oxidoreductase (A-specific) (rxn05450), EC 1.3.1.0
   H+ + NADH + 14-methyl-trans-pentadec-2-enoyl-ACP => NAD + 14-methyl-pentadecanoyl-ACP  (cytoplasm)
   Genes: kb|g.236114.CDS.393

64. 7-methyl-3-oxo-octanoyl-ACP:NADP+ oxidoreductase (rxn05389), EC 1.1.1.0
   H+ + NADPH + 7-methyl-3-oxo-octanoyl-ACP <=> NADP + 7-methyl-3-hydroxy-octanoyl-ACP  (cytoplasm)
   Genes: kb|g.236114.CDS.394 or kb|g.236114.CDS.867 or kb|g.236114.CDS.583 or kb|g.236114.CDS.575 or kb|g.236114.CDS.268 or kb|g.236114.CDS.31

65. 14-methyl-3-oxo-hexa-decanoyl-ACP:NADP+ oxidoreductase (rxn05380), EC 1.1.1.0
   H+ + NADPH + 14-methyl-3-oxo-hexa-decanoyl-ACP <=> NADP + 14-methyl-3-hydroxy-hexa-decanoyl-ACP  (cytoplasm)
   Genes: kb|g.236114.CDS.394 or kb|g.236114.CDS.867 or kb|g.236114.CDS.583 or kb|g.236114.CDS.575 or kb|g.236114.CDS.268 or kb|g.236114.CDS.31